One subsystem of AGORA2 Staphylococcus aureus M0562, a genome-scale metabolic model of Staphylococcus aureus M0562, version 2.01: 7 reactions and 8 genes.

reaction | equation | compartment | EC | gene rule | PMID
1-pyrroline-5-carboxylate dehydrogenase | 1-Pyrroline-5-carboxylate + 2 H2O + NAD+ -> L-glutamate + H+ + NADH | cytosol | 1.5.1.12 | UII_RS16415 | -
Glutamine Synthetase | ATP + L-glutamate + Ammonium -> ADP + L-glutamine + H+ + phosphate | cytosol | 6.3.1.2 | 1158535.3.1215_18.peg | -
L-Glutamate:NADP+ oxidoreductase (transaminating) | 2 L-glutamate + NADP+ <-> 2-Oxoglutarate + L-glutamine + H+ + NADPH | cytosol | 1.4.1.13 | UII_RS05965 and UII_RS05960 | -
D-alanine transaminase | 2-Oxoglutarate + D-alanine <-> D-Glutamate + Pyruvate | cytosol | 2.6.1.21 | UII_RS12275 | -
glutamate racemase | D-Glutamate <-> L-glutamate | cytosol | 5.1.1.3 | 1158535.3.1053.peg | -
glutamate synthase (NADH2) | 2-Oxoglutarate + L-glutamine + H+ + NADH -> 2 L-glutamate + NAD+ | cytosol | 1.4.1.13 | 1158535.3.390_1.peg or 1158535.3.391_2.peg | -
1-pyrroline-5-carboxylate dehydrogenase | L-Glutamate 5-semialdehyde + H2O + NAD+ -> L-glutamate + 2 H+ + NADH | cytosol | 1.5.1.12 | UII_RS16415 | -

Subsystem: Glutamate metabolism